AGORA 1.03 Actinomyces georgiae DSM 6843: Vitamin B2 metabolism
Organism: Actinomyces georgiae DSM 6843
6 reactions and 6 genes.

reaction | equation | compartment | EC | gene rule | PMID
Ferroxidase | 4 Fe2+ + 4 H+ + O2 → 4 Fe3+ + 2 H2O | cytosol | 1.16.3.1 | g.207006.CDS.1989 | -
flavin reductase (NAD) | H+ + NADH + Riboflavin → NAD+ + Reduced riboflavin | cytosol | 1.5.1.36, 1.5.1.41 | g.207006.CDS.1277 | -
GTP diphosphokinase | ATP + GTP → AMP + Guanosine 3-diphosphate 5-triphosphate + H+ | cytosol | 2.7.6.5 | g.207006.CDS.1633 | -
5-Nucleotidase (dTMP) | H2O + NMN → phosphate + N-Ribosylnicotinamide | cytosol | 3.1.3.35, 3.1.3.5, 3.1.3.89 | g.207006.CDS.1978 or g.207006.CDS.383 | -
Riboflavin Kinase | ATP + Riboflavin → ADP + FMN + H+ | cytosol | 2.7.1.26 | g.207006.CDS.1282 and g.207006.CDS.1282 | -
FMN Adenylyltransferase | ATP + FMN + H+ → FAD + Diphosphate | cytosol | 2.7.7.2 | g.207006.CDS.1282 and g.207006.CDS.1282 | -